One subsystem of SRR9220190.asm1 (Gibbons-Lab/2021_microbiome_course_data), a genome-scale metabolic model of an organism or community that the file does not name: 15 reactions and 10 genes.
The model file names no subsystems; reactions are grouped by the subsystem or pathway that their identifiers have in BiGG, VMH, KEGG or MetaCyc, so a group may be only a fragment of its pathway.

reaction | equation | compartment | EC | gene rule | PMID
DGTP:pyruvate 2-O-phosphotransferase, cytosol | DGDP + H+ + Phosphoenolpyruvate → DGTP + Pyruvate | cytosol | 2.7.1.40 | k141_51_1 | -
ANTDR | ATP + Reduced FMN → DATP + FMN C17H19N4O9P + H2O | cytosol | - | k141_7_57 | -
AP3S | ADP + ATP + 4 H+ → P1,P3-Bis(5-adenosyl) triphosphate + Diphosphate | cytosol | - | k141_652_1 | -
TPHAP | H2O + P1,P3-Bis(5-adenosyl) triphosphate → ADP + AMP + 5 H+ | cytosol | - | - | -
ATAH_1 | Allantoate + H2O ⇌ (-)-Ureidoglycolate + Urea | cytosol | - | k141_279_26 | -
Deoxyadenosine kinase | ATP + Deoxyadenosine → ADP + DAMP + H+ | cytosol | 2.7.1.145, 2.7.1.74, 2.7.1.76 | k141_71_23 | -
Deoxyguanosine kinase | ATP + Deoxyguanosine → ADP + DGMP + H+ | cytosol | 2.7.1.113, 2.7.1.145, 2.7.1.74 | k141_325_17 or k141_71_23 | -
GDPDPKE | ATP + GTP + 6 H+ → AMP + PppGpp | cytosol | - | k141_617_28 or k141_678_51 | -
GDTPR | H2O + PppGpp → 8 H+ + Phosphate + Guanosine 3',5'-bis(diphosphate) | cytosol | - | k141_678_51 | -
PPGPPDPE | H2O + PppGpp → GTP + 7 H+ + Diphosphate | cytosol | - | k141_617_28 | -
Ribosylpyrimidine nucleosidase | Guanosine + H2O → Guanine + D-Ribose | cytosol | 3.2.2.1, 3.2.2.8 | k141_369_4 | -
Nucleoside diphosphate kinase  ATPIDP | ATP + IDP ⇌ ADP + ITP | cytosol | 2.7.4.6 | k141_52_37 | -
R1PI | 2-Deoxy-D-ribose 1-phosphate + 2 H+ ⇌ 2-deoxy-alpha-D-ribose 1-phosphate | cytosol | - | - | -
RNTR2_2 | Reduced FMN + GTP → DGTP + FMN C17H19N4O9P + H2O | cytosol | - | k141_7_57 | -
DATP:pyruvate O2-phosphotransferase Purine metabolism EC:2.7.1.40 | DADP + H+ + Phosphoenolpyruvate → DATP + Pyruvate | cytosol | 2.7.1.40 | k141_51_1 | -

Subsystem: Purine metabolism